Butanoate metabolism in Saccharomyces cerevisiae S288C
Subsystem of Model Exported from COBRA Toolbox (hongzhonglu/yeast_GEM_multi_omics_analysis), a genome-scale metabolic model of Saccharomyces cerevisiae S288C. It holds 4 reactions and 5 genes.

1. (R,R)-butanediol dehydrogenase (r_0003)
   (R,R)-2,3-butanediol + NAD ⇌ (R)-acetoin + H+ + NADH  (cytoplasm)
   Genes: BDH1 [YAL060W]

2. acetaldehyde condensation (r_0095)
   2 acetaldehyde → (R)-acetoin  (cytoplasm)
   Genes: PDC6 [YGR087C] or PDC1 [YLR044C] or PDC5 [YLR134W]

3. Acetoacetate:CoA ligase (AMP-forming) (r_4396)
   ATP + CoA + acetoacetate → acetoacetyl-CoA + AMP + diphosphate  (cytoplasm)

4. meso-2,3-butanediol dehydrogenase (r_4763)
   NAD + meso-2,3-butanediol ⇌ H+ + NADH + acetoin  (cytoplasm)
   Genes: BDH2 [YAL061W] or BDH1 [YAL060W]
   Note: New rxns from databases curation (PR #304)